KBase model GCF_000016825.1: Reactions with no subsystem (part 1 of 2)
Organism: Limosilactobacillus reuteri subsp. reuteri JCM 1112 = DSM 20016
228 reactions and 165 genes.

reaction | equation | compartment | EC | gene rule | PMID
rxn10298_c0: palmitoyl-lipoteichoic acid synthesis (n=24), linked, glucose substituted | 24 UDP-glucose + Palmitoyllipoteichoic acid (n=24), linked, unsubstituted <=> 24 UDP + Palmitoyllipoteichoic acid (n=24), linked, glucose substituted | cytosol | 2.4.1.52 | LREU_RS06575 and LREU_RS00410 and LREU_RS00415 | -
rxn05457_c0: [Acyl-carrier-protein] acetyltransferase | CoA + Myristoyl-ACP <=> Myristoyl-CoA + ACP | cytosol | - | LREU_RS05220 | -
rxn10203_c0: myristoyl-glycerol-3-phosphate O-acyltransferase | Glycerol-3-phosphate + Myristoyl-CoA => CoA + 1-tetradecanoyl-sn-glycerol 3-phosphate | cytosol | 2.3.1.15 | LREU_RS04175 and LREU_RS06095 | -
rxn10212_c0: myristoyl-1-acylglycerol-3-phosphate O-acyltransferase | H+ + Myristoyl-CoA + 1-tetradecanoyl-sn-glycerol 3-phosphate => CoA + 1,2-ditetradecanoyl-sn-glycerol 3-phosphate | cytosol | 2.3.1.51 | LREU_RS03660 | -
rxn05459_c0: stearyl-ACP:[acyl-carrier-protein] transferase | CoA + H+ + Octodecanoyl-ACP <=> strcoa + ACP | cytosol | 2.3.1.3 | LREU_RS05220 | -
rxn10213_c0: stearoyl-1-acylglycerol-3-phosphate O-acyltransferase | H+ + strcoa + 1-octadecanoyl-sn-glycerol 3-phosphate => CoA + 1,2-dioctadecanoyl-sn-glycerol 3-phosphate | cytosol | 2.3.1.51 | LREU_RS03660 | -
rxn05453_c0: 13-methyl-tetra-decanoyl-ACP:[acyl-carrier-protein] transferase | CoA + 2 H+ + 13-methyl-tetra-decanoyl-ACP <=> fa3coa + ACP | cytosol | 2.3.1.0 | LREU_RS05220 | -
rxn10208_c0: isopentadecanoyl-glycerol-3-phosphate O-acyltransferase | Glycerol-3-phosphate + fa3coa => CoA + 1-isopentadecanoyl-sn-glycerol 3-phosphate | cytosol | 2.3.1.15 | LREU_RS04175 and LREU_RS06095 | -
rxn10217_c0: isopentadecanoyl-1-acylglycerol-3-phosphate O-acyltransferase | fa3coa + 1-isopentadecanoyl-sn-glycerol 3-phosphate => CoA + H+ + 1,2-diisopentadecanoyl-sn-glycerol 3-phosphate | cytosol | 2.3.1.51 | LREU_RS03660 | -
rxn10256_c0: isopentadecanoyl-Diacylglycerol kinase | ATP + 1,2-Diisopentadecanoyl-sn-glycerol <=> ADP + 1,2-diisopentadecanoyl-sn-glycerol 3-phosphate | cytosol | 2.7.1.107 | LREU_RS03955 | -
rxn10223_c0: isopentadecanoyl-phosphatidate cytidylyltransferase | CTP + 1,2-diisopentadecanoyl-sn-glycerol 3-phosphate <=> PPi + H+ + CDP-1,2-diisopentadecanoylglycerol | cytosol | 2.7.7.41 | LREU_RS03715 | -
rxn10262_c0: isopentadecanoyl-CDPdiacylglycerol:sn-glycerol-3-phosphate 3-phosphatidyltransferase | Glycerol-3-phosphate + CDP-1,2-diisopentadecanoylglycerol <=> CMP + Diisopentadecanoylphosphatidylglycerophosphate | cytosol | 2.7.8.5 | LREU_RS02715 | -
rxn10268_c0: isopentadecanoyl-Phosphatidylglycerophosphate phosphohydrolase | H2O + Diisopentadecanoylphosphatidylglycerophosphate => Phosphate + H+ + Diisopentadecanoylphosphatidylglycerol | cytosol | 3.1.3.27 | LREU_RS00890 | -
rxn10340_c0: isopentadecanoyl-cardiolipin synthase | 2 Diisopentadecanoylphosphatidylglycerol <=> Glycerol + Isopentadecanoylcardiolipin (B. subtilis) | cytosol | - | LREU_RS09330 and LREU_RS00250 | -
rxn10336_c0: stearoyl-cardiolipin synthase | 2 Phosphatidylglycerol dioctadecanoyl <=> Glycerol + Stearoylcardiolipin (B. subtilis) | cytosol | - | LREU_RS09330 and LREU_RS00250 | -
rxn10337_c0: isoheptadecanoyl-cardiolipin synthase | 2 Diisoheptadecanoylphosphatidylglycerol <=> Glycerol + Isoheptadecanoylcardiolipin (B. subtilis) | cytosol | - | LREU_RS09330 and LREU_RS00250 | -
rxn10338_c0: anteisoheptadecanoyl-cardiolipin synthase | 2 Dianteisoheptadecanoylphosphatidylglycerol <=> Glycerol + Anteisoheptadecanoylcardiolipin (B. subtilis) | cytosol | - | LREU_RS09330 and LREU_RS00250 | -
rxn10335_c0: myristoyl-cardiolipin synthase | 2 Phosphatidylglycerol ditetradecanoyl <=> Glycerol + Myristoylcardiolipin (B. subtilis) | cytosol | - | LREU_RS09330 and LREU_RS00250 | -
rxn10342_c0: isohexadecanoyl-cardiolipin synthase | 2 Diisohexadecanoylphosphatidylglycerol <=> Glycerol + Isohexadecanoylcardiolipin (B. subtilis) | cytosol | - | LREU_RS09330 and LREU_RS00250 | -
rxn10334_c0: palmitoyl-cardiolipin synthase | 2 Phosphatidylglycerol dihexadecanoyl <=> Glycerol + Palmitoylcardiolipin (B. subtilis) | cytosol | - | LREU_RS09330 and LREU_RS00250 | -
rxn10339_c0: isotetradecanoyl-cardiolipin synthase | 2 Diisotetradecanoylphosphatidylglycerol <=> Glycerol + Isotetradecanoylcardiolipin (B. subtilis) | cytosol | - | LREU_RS09330 and LREU_RS00250 | -
rxn10341_c0: anteisopentadecanoyl-cardiolipin synthase | 2 Dianteisopentadecanoylphosphatidylglycerol <=> Glycerol + Anteisopentadecanoylcardiolipin (B. subtilis) | cytosol | - | LREU_RS09330 and LREU_RS00250 | -
rxn00769_c0: Glycerol hydro-lyase | Glycerol => H2O + Lactaldehyde | cytosol | 4.2.1.30 | - | -
bio1_biomass: GramPositiveBiomass auto biomass | 41.2914 ATP + 0.00793966 NAD + 0.00793966 NADP + 0.00793966 CoA + 0.00793966 FAD + 0.00793966 Pyridoxal phosphate + 0.00793966 S-Adenosyl-L-methionine + 0.261005 L-Glutamate + 0.00793966 Heme + 0.00793966 Mn2+ + 0.409331 Glycine + 0.00793966 Zn2+ + 0.267561 L-Alanine + 0.0424026 GTP + 0.323695 L-Lysine + 0.148326 L-Aspartate + 0.00793966 GSH + 0.00793966 Sulfate + 0.193398 L-Arginine + 0.0261242 CTP + 0.261005 L-Glutamine + 0.216753 L-Serine + 0.00793966 TPP + 0.00793966 Cu2+ + 0.113498 L-Methionine + 0.0282247 UTP + 0.00793966 Ca2+ + 0.0544956 L-Tryptophan + 0.176189 L-Phenylalanine + 41.257 H+ + 0.11104 L-Tyrosine + 0.056954 L-Cysteine + 0.00793966 Tetrahydrofolate + 0.00793966 Cl- + 0.34746 L-Leucine + 0.0164215 dATP + 0.00793966 Putrescine + 0.0819482 L-Histidine + 0.161028 L-Proline + 0.148326 L-Asparagine + 0.00793966 Co2+ + 0.307716 L-Valine + 0.186842 L-Threonine + 0.00793966 Calomide + 0.00793966 10-Formyltetrahydrofolate + 0.00793966 K+ + 0.00793966 Riboflavin + 0.0104549 dGTP + 0.00793966 Mg + 0.00793966 Spermidine + 0.270429 L-Isoleucine + 0.00793966 5-Methyltetrahydrofolate + 0.0104549 dCTP + 0.0164215 TTP + 0.00793966 Siroheme + 0.00180606 Bactoprenyl diphosphate + 0.00793966 Fe2+ + 0.00793966 fe3 + 0.00180606 tcam + 0.00793966 ACP + 0.00793966 2-Demethylmenaquinone 8 + 0.00793966 Menaquinone 8 + 0.00858713 phosphatidylethanolamine dioctadecanoyl + 0.00858713 Phosphatidylglycerol dioctadecanoyl + 0.00793966 Ubiquinone-8 + 0.00180606 Peptidoglycan polymer (n subunits) + 0.00180606 glycerol teichoic acid (n=45), linked, unsubstituted + 0.00180606 glycerol teichoic acid (n=45), linked, D-ala substituted + 0.00180606 glycerol teichoic acid (n=45), linked, glucose substituted + 0.00858713 Diisoheptadecanoylphosphatidylethanolamine + 0.00858713 Dianteisoheptadecanoylphosphatidylethanolamine + 0.00858713 Diisoheptadecanoylphosphatidylglycerol + 0.00858713 Dianteisoheptadecanoylphosphatidylglycerol + 0.00180606 Stearoyllipoteichoic acid (n=24), linked, unsubstituted + 0.00180606 Isoheptadecanoyllipoteichoic acid (n=24), linked, unsubstituted + 0.00180606 Anteisoheptadecanoyllipoteichoic acid (n=24), linked, unsubstituted + 0.00180606 Stearoyllipoteichoic acid (n=24), linked, glucose substituted + 0.00180606 Isoheptadecanoyllipoteichoic acid (n=24), linked, glucose substituted + 0.00180606 Anteisoheptadecanoyllipoteichoic acid (n=24), linked, glucose substituted + 0.00180606 Stearoyllipoteichoic acid (n=24), linked, N-acetyl-D-glucosamine + 0.00180606 Isoheptadecanoyllipoteichoic acid (n=24), linked, N-acetyl-D-glucosamine + 0.00180606 Anteisoheptadecanoyllipoteichoic acid (n=24), linked, N-acetyl-D-glucosamine + 0.00180606 Stearoyllipoteichoic acid (n=24), linked, D-alanine substituted + 0.00180606 Isoheptadecanoyllipoteichoic acid (n=24), linked, D-alanine substituted + 0.00180606 Anteisoheptadecanoyllipoteichoic acid (n=24), linked, D-alanine substituted + 0.00858713 Stearoylcardiolipin (B. subtilis) + 0.00858713 Isoheptadecanoylcardiolipin (B. subtilis) + 0.00858713 Anteisoheptadecanoylcardiolipin (B. subtilis) + Protein biosynthesis + DNA replication + RNA transcription => 45.354 H2O + 41.257 ADP + 41.2491 Phosphate + 0.184899 PPi + 0.00793966 Dimethylbenzimidazole + 0.00793966 Cobinamide + Biomass + 0.00793966 apo-ACP + 0.00722423 Peptidoglycan polymer (n-1 subunits) | cytosol | - | - | -
rxn10199_c0: Peptidoglycan subunit synthesis | Undecaprenyl-diphospho-N-acetylmuramoyl--N-acetylglucosamine-L-ala-D-glu-meso-2-6-diaminopimeloyl-D-ala-D-ala + Peptidoglycan polymer (n-1 subunits) <=> Bactoprenyl diphosphate + Peptidoglycan polymer (n subunits) | cytosol | - | LREU_RS04840 and LREU_RS06640 | -
rxn10196_c0: Teichoic acid (D-alanine substituted) export | Prenol-45n teichoic acid-alanine substituted + Peptidoglycan polymer (n-1 subunits) => H+ + Undecaprenylphosphate + glycerol teichoic acid (n=45), linked, D-ala substituted | cytosol | 3.6.3.40 | - | -
rxn10195_c0: Teichoic acid (glucose substituted) export | Prenol-45n teichoic acid-glucose substituted + Peptidoglycan polymer (n-1 subunits) => H+ + Undecaprenylphosphate + glycerol teichoic acid (n=45), linked, glucose substituted | cytosol | 3.6.3.40 | - | -
rxn10194_c0: Teichoic acid (unsubstituted) export | Prenol-45n teichoic acid + Peptidoglycan polymer (n-1 subunits) => H+ + Undecaprenylphosphate + glycerol teichoic acid (n=45), linked, unsubstituted | cytosol | 3.6.3.40 | - | -
rxn05358_c0: 2-methylbutanoyl-CoA:[acyl-carrier-protein] transferase | 2-Methylbutyryl-CoA + ACP <=> CoA + H+ + 2-methylbutyryl-ACP | cytosol | 2.3.1.0 | LREU_RS05220 | -
rxn05359_c0: 4-methyl-3-oxo-hexanoyl-ACP:malonyl-[acyl-carrier-protein] C-acyltransferase (decarboxylating) | Malonyl-acyl-carrierprotein- + 2-methylbutyryl-ACP => CO2 + ACP + 4-methyl-3-oxo-hexanoyl-ACP | cytosol | 2.3.1.0 | LREU_RS05210 and LREU_RS05230 | -
rxn05408_c0: 2-methylpropionyl-CoA:[acyl-carrier-protein] transferase | Isobutyryl-CoA + ACP <=> CoA + H+ + isobutyryl-ACP | cytosol | 2.3.1.0 | LREU_RS05220 | -
rxn05409_c0: 2-methylpropionyl-ACP:malonyl-[acyl-carrier-protein] C-acyltransferase (decarboxylating) | Malonyl-acyl-carrierprotein- + isobutyryl-ACP => CO2 + ACP + 4-methyl-3-oxo-pentanoyl-ACP | cytosol | 2.3.1.0 | LREU_RS05210 and LREU_RS05230 | -
rxn05452_c0: 14-methyl-hexa-decanoyl-ACP:[acyl-carrier-protein] transferase | CoA + 2 H+ + 14-methyl-hexa-decanoyl-ACP <=> fa12coa + ACP | cytosol | 2.3.1.0 | LREU_RS05220 | -
rxn10215_c0: anteisoheptadecanoyl-1-acylglycerol-3-phosphate O-acyltransferase | fa12coa + 1-anteisoheptadecanoyl-sn-glycerol 3-phosphate => CoA + H+ + 1,2-dianteisoheptadecanoyl-sn-glycerol 3-phosphate | cytosol | 2.3.1.51 | LREU_RS03660 | -
rxn10254_c0: anteisoheptadecanoyl-Diacylglycerol kinase | ATP + 1,2-Dianteisoheptadecanoyl-sn-glycerol <=> ADP + 1,2-dianteisoheptadecanoyl-sn-glycerol 3-phosphate | cytosol | 2.7.1.107 | LREU_RS03955 | -
rxn10221_c0: anteisoheptadecanoyl-phosphatidate cytidylyltransferase | CTP + 1,2-dianteisoheptadecanoyl-sn-glycerol 3-phosphate <=> PPi + H+ + CDP-1,2-dianteisoheptadecanoylglycerol | cytosol | 2.7.7.41 | LREU_RS03715 | -
rxn10260_c0: anteisoheptadecanoyl-CDPdiacylglycerol:sn-glycerol-3-phosphate 3-phosphatidyltransferase | Glycerol-3-phosphate + CDP-1,2-dianteisoheptadecanoylglycerol <=> CMP + Dianteisoheptadecanoylphosphatidylglycerophosphate | cytosol | 2.7.8.5 | LREU_RS02715 | -
rxn10266_c0: anteisoheptadecanoyl-Phosphatidylglycerophosphate phosphohydrolase | H2O + Dianteisoheptadecanoylphosphatidylglycerophosphate => Phosphate + H+ + Dianteisoheptadecanoylphosphatidylglycerol | cytosol | 3.1.3.27 | LREU_RS00890 | -
rxn10227_c0: anteisoheptadecanoyl-CDPdiacylglycerol-serine O-phosphatidyltransferase | L-Serine + CDP-1,2-dianteisoheptadecanoylglycerol => CMP + 2 H+ + Dianteisoheptadecanoylphosphatidylserine | cytosol | 2.7.8.8 | - | -
rxn10233_c0: anteisoheptadecanoyl-phosphatidylserine decarboxylase | 2 H+ + Dianteisoheptadecanoylphosphatidylserine => CO2 + Dianteisoheptadecanoylphosphatidylethanolamine | cytosol | 4.1.1.65 | - | -
rxn10206_c0: anteisoheptadecanoyl-glycerol-3-phosphate O-acyltransferase | Glycerol-3-phosphate + fa12coa => CoA + 1-anteisoheptadecanoyl-sn-glycerol 3-phosphate | cytosol | 2.3.1.15 | LREU_RS06095 and LREU_RS04175 | -
rxn05451_c0: 12-methyl-tetra-decanoyl-ACP:[acyl-carrier-protein] transferase | CoA + 2 H+ + 12-methyl-tetra-decanoyl-ACP <=> fa4coa + ACP | cytosol | 2.3.1.0 | LREU_RS05220 | -
rxn10209_c0: anteisopentadecanoyl-glycerol-3-phosphate O-acyltransferase | Glycerol-3-phosphate + fa4coa => CoA + 1-anteisopentadecanoyl-sn-glycerol 3-phosphate | cytosol | 2.3.1.15 | LREU_RS04175 and LREU_RS06095 | -
rxn10218_c0: anteisopentadecanoyl-1-acylglycerol-3-phosphate O-acyltransferase | fa4coa + 1-anteisopentadecanoyl-sn-glycerol 3-phosphate => CoA + H+ + 1,2-dianteisopentadecanoyl-sn-glycerol 3-phosphate | cytosol | 2.3.1.51 | LREU_RS03660 | -
rxn10224_c0: anteisopentadecanoyl-phosphatidate cytidylyltransferase | CTP + 1,2-dianteisopentadecanoyl-sn-glycerol 3-phosphate <=> PPi + H+ + CDP-1,2-dianteisopentadecanoylglycerol | cytosol | 2.7.7.41 | LREU_RS03715 | -
rxn10263_c0: anteisopentadecanoyl-CDPdiacylglycerol:sn-glycerol-3-phosphate 3-phosphatidyltransferase | Glycerol-3-phosphate + CDP-1,2-dianteisopentadecanoylglycerol <=> CMP + Dianteisopentadecanoylphosphatidylglycerophosphate | cytosol | 2.7.8.5 | LREU_RS02715 | -
rxn10269_c0: anteisopentadecanoyl-Phosphatidylglycerophosphate phosphohydrolase | H2O + Dianteisopentadecanoylphosphatidylglycerophosphate => Phosphate + H+ + Dianteisopentadecanoylphosphatidylglycerol | cytosol | 3.1.3.27 | LREU_RS00890 | -
rxn10257_c0: anteisopentadecanoyl-Diacylglycerol kinase | ATP + 1,2-Dianteisopentadecanoyl-sn-glycerol <=> ADP + 1,2-dianteisopentadecanoyl-sn-glycerol 3-phosphate | cytosol | 2.7.1.107 | LREU_RS03955 | -
rxn05455_c0: 12-methyl-tridecanoyl-ACP:[acyl-carrier-protein] transferase | CoA + 2 H+ + 12-methyl-tridecanoyl-ACP <=> fa1coa + ACP | cytosol | 2.3.1.0 | LREU_RS05220 | -
rxn10216_c0: isotetradecanoyl-1-acylglycerol-3-phosphate O-acyltransferase | fa1coa + 1-isotetradecanoyl-sn-glycerol 3-phosphate => CoA + H+ + 1,2-diisotetradecanoyl-sn-glycerol 3-phosphate | cytosol | 2.3.1.51 | LREU_RS03660 | -
rxn10222_c0: isotetradecanoyl-phosphatidate cytidylyltransferase | CTP + 1,2-diisotetradecanoyl-sn-glycerol 3-phosphate <=> PPi + H+ + CDP-1,2-diisotetradecanoylglycerol | cytosol | 2.7.7.41 | LREU_RS03715 | -
rxn10261_c0: isotetradecanoyl-CDPdiacylglycerol:sn-glycerol-3-phosphate 3-phosphatidyltransferase | Glycerol-3-phosphate + CDP-1,2-diisotetradecanoylglycerol <=> CMP + Diisotetradecanoylphosphatidylglycerophosphate | cytosol | 2.7.8.5 | LREU_RS02715 | -
rxn10267_c0: isotetradecanoyl-Phosphatidylglycerophosphate phosphohydrolase | H2O + Diisotetradecanoylphosphatidylglycerophosphate => Phosphate + H+ + Diisotetradecanoylphosphatidylglycerol | cytosol | 3.1.3.27 | LREU_RS00890 | -
rxn10255_c0: isotetradecanoyl-Diacylglycerol kinase | ATP + 1,2-Diisotetradecanoyl-sn-glycerol <=> ADP + 1,2-diisotetradecanoyl-sn-glycerol 3-phosphate | cytosol | 2.7.1.107 | LREU_RS03955 | -
rxn10207_c0: isotetradecanoyl-glycerol-3-phosphate O-acyltransferase | Glycerol-3-phosphate + fa1coa => CoA + 1-isotetradecanoyl-sn-glycerol 3-phosphate | cytosol | 2.3.1.15 | LREU_RS06095 and LREU_RS04175 | -
rxn05454_c0: 15-methyl-hexa-decanoyl-ACP:[acyl-carrier-protein] transferase | CoA + 2 H+ + 15-methyl-hexa-decanoyl-ACP <=> fa11coa + ACP | cytosol | 2.3.1.0 | LREU_RS05220 | -
rxn10205_c0: isoheptadecanoyl-glycerol-3-phosphate O-acyltransferase | Glycerol-3-phosphate + fa11coa => CoA + 1-isoheptadecanoyl-sn-glycerol 3-phosphate | cytosol | 2.3.1.15 | LREU_RS04175 and LREU_RS06095 | -
rxn10214_c0: isoheptadecanoyl-1-acylglycerol-3-phosphate O-acyltransferase | fa11coa + 1-isoheptadecanoyl-sn-glycerol 3-phosphate => CoA + H+ + 1,2-diisoheptadecanoyl-sn-glycerol 3-phosphate | cytosol | 2.3.1.51 | LREU_RS03660 | -
rxn10253_c0: isoheptadecanoyl-Diacylglycerol kinase | ATP + 1,2-Diisoheptadecanoyl-sn-glycerol <=> ADP + 1,2-diisoheptadecanoyl-sn-glycerol 3-phosphate | cytosol | 2.7.1.107 | LREU_RS03955 | -
rxn10220_c0: isoheptadecanoyl-phosphatidate cytidylyltransferase | CTP + 1,2-diisoheptadecanoyl-sn-glycerol 3-phosphate <=> PPi + H+ + CDP-1,2-diisoheptadecanoylglycerol | cytosol | 2.7.7.41 | LREU_RS03715 | -
rxn10259_c0: isoheptadecanoyl-CDPdiacylglycerol:sn-glycerol-3-phosphate 3-phosphatidyltransferase | Glycerol-3-phosphate + CDP-1,2-diisoheptadecanoylglycerol <=> CMP + Diisoheptadecanoylphosphatidylglycerophosphate | cytosol | 2.7.8.5 | LREU_RS02715 | -
rxn10265_c0: isoheptadecanoyl-Phosphatidylglycerophosphate phosphohydrolase | H2O + Diisoheptadecanoylphosphatidylglycerophosphate => Phosphate + H+ + Diisoheptadecanoylphosphatidylglycerol | cytosol | 3.1.3.27 | LREU_RS00890 | -
rxn10226_c0: isoheptadecanoyl-CDPdiacylglycerol-serine O-phosphatidyltransferase | L-Serine + CDP-1,2-diisoheptadecanoylglycerol => CMP + 2 H+ + Diisoheptadecanoylphosphatidylserine | cytosol | 2.7.8.8 | - | -
rxn10232_c0: isoheptadecanoyl-phosphatidylserine decarboxylase | 2 H+ + Diisoheptadecanoylphosphatidylserine => CO2 + Diisoheptadecanoylphosphatidylethanolamine | cytosol | 4.1.1.65 | - | -
rxn05456_c0: 14-methyl-pentadecanoyl-ACP:[acyl-carrier-protein] transferase | CoA + 2 H+ + 14-methyl-pentadecanoyl-ACP <=> fa6coa + ACP | cytosol | 2.3.1.0 | LREU_RS05220 | -
rxn10219_c0: isohexadecanoyl-1-acylglycerol-3-phosphate O-acyltransferase | fa6coa + 1-isohexadecanoyl-sn-glycerol 3-phosphate => CoA + H+ + 1,2-diisohexadecanoyl-sn-glycerol 3-phosphate | cytosol | 2.3.1.51 | LREU_RS03660 | -
rxn10225_c0: isohexadecanoyl-phosphatidate cytidylyltransferase | CTP + 1,2-diisohexadecanoyl-sn-glycerol 3-phosphate <=> PPi + H+ + CDP-1,2-diisohexadecanoylglycerol | cytosol | 2.7.7.41 | LREU_RS03715 | -
rxn10264_c0: isohexadecanoyl-CDPdiacylglycerol:sn-glycerol-3-phosphate 3-phosphatidyltransferase | Glycerol-3-phosphate + CDP-1,2-diisohexadecanoylglycerol <=> CMP + Diisohexadecanoylphosphatidylglycerophosphate | cytosol | 2.7.8.5 | LREU_RS02715 | -
rxn10270_c0: isohexadecanoyl-Phosphatidylglycerophosphate phosphohydrolase | H2O + Diisohexadecanoylphosphatidylglycerophosphate => Phosphate + H+ + Diisohexadecanoylphosphatidylglycerol | cytosol | 3.1.3.27 | LREU_RS00890 | -
rxn10258_c0: isohexadecanoyl-Diacylglycerol kinase | ATP + 1,2-Diisohexadecanoyl-sn-glycerol <=> ADP + 1,2-diisohexadecanoyl-sn-glycerol 3-phosphate | cytosol | 2.7.1.107 | LREU_RS03955 | -
rxn10210_c0: isohexadecanoyl-glycerol-3-phosphate O-acyltransferase | Glycerol-3-phosphate + fa6coa => CoA + 1-isohexadecanoyl-sn-glycerol 3-phosphate | cytosol | 2.3.1.15 | LREU_RS06095 and LREU_RS04175 | -
rxn05383_c0: 3-methylbutanoyl-CoA:[acyl-carrier-protein] transferase | Isovaleryl-CoA + ACP <=> CoA + H+ + isovaleryl-ACP | cytosol | 2.3.1.0 | LREU_RS05220 | -
rxn05384_c0: 3-methylbutanoyl-ACP:malonyl-[acyl-carrier-protein] C-acyltransferase (decarboxylating) | Malonyl-acyl-carrierprotein- + isovaleryl-ACP => CO2 + ACP + 5-methyl-3-oxo-hexanoyl-ACP | cytosol | 2.3.1.0 | LREU_RS05210 and LREU_RS05230 | -
rxn05385_c0: 5-methyl-3-oxo-hexanoyl-ACP:NADP+ oxidoreductase | NADPH + H+ + 5-methyl-3-oxo-hexanoyl-ACP <=> NADP + 5-methyl-3-hydroxy-hexanoyl-ACP | cytosol | 1.1.1.0 | LREU_RS08665 and LREU_RS05215 | -
rxn05386_c0: 5-methyl-3-hydroxy-hexanoyl-ACP hydro-lyase | 5-methyl-3-hydroxy-hexanoyl-ACP => H2O + 5-methyl-trans-hex-2-enoyl-ACP | cytosol | 4.2.1.0 | - | -
rxn05439_c0: 5-methyl-trans-hex-2-enoyl-ACP:NAD+ oxidoreductase (A-specific) | NADH + H+ + 5-methyl-trans-hex-2-enoyl-ACP => NAD + 5-methyl-hexanoyl-ACP | cytosol | 1.3.1.0 | LREU_RS05180 | -
rxn05388_c0: 5-methyl-hexanoyl-ACP:malonyl-[acyl-carrier-protein] C-acyltransferase (decarboxylating) | Malonyl-acyl-carrierprotein- + 5-methyl-hexanoyl-ACP => CO2 + ACP + 7-methyl-3-oxo-octanoyl-ACP | cytosol | 2.3.1.0 | LREU_RS05210 and LREU_RS05230 | -
rxn05389_c0: 7-methyl-3-oxo-octanoyl-ACP:NADP+ oxidoreductase | NADPH + H+ + 7-methyl-3-oxo-octanoyl-ACP <=> NADP + 7-methyl-3-hydroxy-octanoyl-ACP | cytosol | 1.1.1.0 | LREU_RS08665 and LREU_RS05215 | -
rxn05390_c0: 7-methyl-3-hydroxy-octanoyl-ACP hydro-lyase | 7-methyl-3-hydroxy-octanoyl-ACP => H2O + 7-methyl-trans-oct-2-enoyl-ACP | cytosol | 4.2.1.0 | - | -
rxn05440_c0: 7-methyl-trans-oct-2-enoyl-ACP:NAD+ oxidoreductase (A-specific) | NADH + H+ + 7-methyl-trans-oct-2-enoyl-ACP => NAD + 7-methyl-octanoyl-ACP | cytosol | 1.3.1.0 | LREU_RS05180 | -
rxn05392_c0: 7-methyl-octanoyl-ACP:malonyl-[acyl-carrier-protein] C-acyltransferase (decarboxylating) | Malonyl-acyl-carrierprotein- + 7-methyl-octanoyl-ACP => CO2 + ACP + 9-methyl-3-oxo-decanoyl-ACP | cytosol | 2.3.1.0 | LREU_RS05210 and LREU_RS05230 | -
rxn05393_c0: 9-methyl-3-oxo-decanoyl-ACP:NADP+ oxidoreductase | NADPH + H+ + 9-methyl-3-oxo-decanoyl-ACP <=> NADP + 9-methyl-3-hydroxy-decanoyl-ACP | cytosol | 1.1.1.0 | LREU_RS08665 and LREU_RS05215 | -
rxn05394_c0: 9-methyl-3-hydroxy-decanoyl-ACP hydro-lyase | 9-methyl-3-hydroxy-decanoyl-ACP => H2O + 9-methyl-trans-dec-2-enoyl-ACP | cytosol | 4.2.1.0 | - | -
rxn05441_c0: 9-methyl-trans-dec-2-enoyl-ACP:NAD+ oxidoreductase (A-specific) | NADH + H+ + 9-methyl-trans-dec-2-enoyl-ACP => NAD + 9-methyl-decanoyl-ACP | cytosol | 1.3.1.0 | LREU_RS05180 | -
rxn05396_c0: 9-methyl-decanoyl-ACP:malonyl-[acyl-carrier-protein] C-acyltransferase (decarboxylating) | Malonyl-acyl-carrierprotein- + 9-methyl-decanoyl-ACP => CO2 + ACP + 11-methyl-3-oxo-dodecanoyl-ACP | cytosol | 2.3.1.0 | LREU_RS05210 and LREU_RS05230 | -
rxn05397_c0: 11-methyl-3-oxo-dodecanoyl-ACP:NADP+ oxidoreductase | NADPH + H+ + 11-methyl-3-oxo-dodecanoyl-ACP <=> NADP + 11-methyl-3-hydroxy-dodecanoyl-ACP | cytosol | 1.1.1.0 | LREU_RS08665 and LREU_RS05215 | -
rxn05398_c0: 11-methyl-3-hydroxy-dodecanoyl-ACP hydro-lyase | 11-methyl-3-hydroxy-dodecanoyl-ACP => H2O + 11-methyl-trans-dodec-2-enoyl-ACP | cytosol | 4.2.1.0 | - | -
rxn05442_c0: 11-methyl-trans-dodec-2-enoyl-ACP:NAD+ oxidoreductase (A-specific) | NADH + H+ + 11-methyl-trans-dodec-2-enoyl-ACP => NAD + 11-methyl-dodecanoyl-ACP | cytosol | 1.3.1.0 | LREU_RS05180 | -
rxn05400_c0: 11-methyl-dodecanoyl-ACP:malonyl-[acyl-carrier-protein] C-acyltransferase (decarboxylating) | Malonyl-acyl-carrierprotein- + 11-methyl-dodecanoyl-ACP => CO2 + ACP + 13-methyl-3-oxo-tetra-decanoyl-ACP | cytosol | 2.3.1.0 | LREU_RS05210 and LREU_RS05230 | -
rxn05401_c0: 13-methyl-3-oxo-tetra-decanoyl-ACP:NADP+ oxidoreductase | NADPH + H+ + 13-methyl-3-oxo-tetra-decanoyl-ACP <=> NADP + 13-methyl-3-hydroxy-tetra-decanoyl-ACP | cytosol | 1.1.1.0 | LREU_RS08665 and LREU_RS05215 | -
rxn05402_c0: 13-methyl-3-hydroxy-tetra-decanoyl-ACP hydro-lyase | 13-methyl-3-hydroxy-tetra-decanoyl-ACP => H2O + 13-methyl-trans-tetra-dec-2-enoyl-ACP | cytosol | 4.2.1.0 | - | -
rxn05443_c0: 13-methyl-trans-tetra-dec-2-enoyl-ACP:NAD+ oxidoreductase (A-specific) | NADH + H+ + 13-methyl-trans-tetra-dec-2-enoyl-ACP => NAD + 13-methyl-tetra-decanoyl-ACP | cytosol | 1.3.1.0 | LREU_RS05180 | -
rxn05404_c0: 13-methyl-tetra-decanoyl-ACP:malonyl-[acyl-carrier-protein] C-acyltransferase (decarboxylating) | Malonyl-acyl-carrierprotein- + 13-methyl-tetra-decanoyl-ACP => CO2 + ACP + 15-methyl-3-oxo-hexa-decanoyl-ACP | cytosol | 2.3.1.0 | LREU_RS05210 and LREU_RS05230 | -
rxn05405_c0: 15-methyl-3-oxo-hexa-decanoyl-ACP:NADP+ oxidoreductase | NADPH + H+ + 15-methyl-3-oxo-hexa-decanoyl-ACP <=> NADP + 15-methyl-3-hydroxy-hexa-decanoyl-ACP | cytosol | 1.1.1.0 | LREU_RS08665 and LREU_RS05215 | -
rxn05406_c0: 15-methyl-3-hydroxy-hexa-decanoyl-ACP hydro-lyase | 15-methyl-3-hydroxy-hexa-decanoyl-ACP => H2O + 15-methyl-trans-hexa-dec-2-enoyl-ACP | cytosol | 4.2.1.0 | - | -
rxn05444_c0: 15-methyl-trans-hexa-dec-2-enoyl-ACP:NAD+ oxidoreductase (A-specific) | NADH + H+ + 15-methyl-trans-hexa-dec-2-enoyl-ACP => NAD + 15-methyl-hexa-decanoyl-ACP | cytosol | 1.3.1.0 | LREU_RS05180 | -
rxn05410_c0: 4-methyl-3-oxo-pentanoyl-ACP:NADP+ oxidoreductase | NADPH + H+ + 4-methyl-3-oxo-pentanoyl-ACP <=> NADP + 4-methyl-3-hydroxy-pentanoyl-ACP | cytosol | 1.1.1.0 | LREU_RS08665 and LREU_RS05215 | -
rxn05360_c0: 4-methyl-3-oxo-hexanoyl-ACP:NADP+ oxidoreductase | NADPH + H+ + 4-methyl-3-oxo-hexanoyl-ACP <=> NADP + 4-methyl-3-hydroxy-hexanoyl-ACP | cytosol | 1.1.1.0 | LREU_RS08665 and LREU_RS05215 | -
rxn05361_c0: 4-methyl-3-hydroxy-hexanoyl-ACP hydro-lyase | 4-methyl-3-hydroxy-hexanoyl-ACP => H2O + 4-methyl-trans-hex-2-enoyl-ACP | cytosol | 4.2.1.0 | - | -
rxn05433_c0: 4-methyl-trans-hex-2-enoyl-ACP:NAD+ oxidoreductase (A-specific) | NADH + H+ + 4-methyl-trans-hex-2-enoyl-ACP => NAD + 4-methyl-hexanoyl-ACP | cytosol | 1.3.1.0 | LREU_RS05180 | -
rxn05363_c0: 4-methyl-hexanoyl-ACP:malonyl-[acyl-carrier-protein] C-acyltransferase (decarboxylating) | Malonyl-acyl-carrierprotein- + 4-methyl-hexanoyl-ACP => CO2 + ACP + 6-methyl-3-oxo-octanoyl-ACP | cytosol | 2.3.1.0 | LREU_RS05210 and LREU_RS05230 | -
rxn05364_c0: 6-methyl-3-oxo-octanoyl-ACP:NADP+ oxidoreductase | NADPH + H+ + 6-methyl-3-oxo-octanoyl-ACP <=> NADP + 6-methyl-3-hydroxy-octanoyl-ACP | cytosol | 1.1.1.0 | LREU_RS08665 and LREU_RS05215 | -
rxn05365_c0: 6-methyl-3-hydroxy-octanoyl-ACP hydro-lyase | 6-methyl-3-hydroxy-octanoyl-ACP => H2O + 6-methyl-trans-oct-2-enoyl-ACP | cytosol | 4.2.1.0 | - | -
rxn05434_c0: 6-methyl-trans-oct-2-enoyl-ACP:NAD+ oxidoreductase (A-specific) | NADH + H+ + 6-methyl-trans-oct-2-enoyl-ACP => NAD + 6-methyl-octanoyl-ACP | cytosol | 1.3.1.0 | LREU_RS05180 | -
rxn05367_c0: 6-methyl-octanoyl-ACP:malonyl-[acyl-carrier-protein] C-acyltransferase (decarboxylating) | Malonyl-acyl-carrierprotein- + 6-methyl-octanoyl-ACP => CO2 + ACP + 8-methyl-3-oxo-decanoyl-ACP | cytosol | 2.3.1.0 | LREU_RS05210 and LREU_RS05230 | -
rxn05368_c0: 8-methyl-3-oxo-decanoyl-ACP:NADP+ oxidoreductase | NADPH + H+ + 8-methyl-3-oxo-decanoyl-ACP <=> NADP + 8-methyl-3-hydroxy-decanoyl-ACP | cytosol | 1.1.1.0 | LREU_RS08665 and LREU_RS05215 | -
rxn05369_c0: 8-methyl-3-hydroxy-decanoyl-ACP hydro-lyase | 8-methyl-3-hydroxy-decanoyl-ACP => H2O + 8-methyl-trans-dec-2-enoyl-ACP | cytosol | 4.2.1.0 | - | -
rxn05435_c0: 8-methyl-trans-dec-2-enoyl-ACP:NAD+ oxidoreductase (A-specific) | NADH + H+ + 8-methyl-trans-dec-2-enoyl-ACP => NAD + 8-methyl-decanoyl-ACP | cytosol | 1.3.1.0 | LREU_RS05180 | -
rxn05371_c0: 8-methyl-decanoyl-ACP:malonyl-[acyl-carrier-protein] C-acyltransferase (decarboxylating) | Malonyl-acyl-carrierprotein- + 8-methyl-decanoyl-ACP => CO2 + ACP + 10-methyl-3-oxo-dodecanoyl-ACP | cytosol | 2.3.1.0 | LREU_RS05210 and LREU_RS05230 | -